Geraniol degradation in Escherichia coli BCE011 MS 01
Subsystem of AGORA2 Escherichia coli BCE011 MS 01, a genome-scale metabolic model of Escherichia coli BCE011 MS 01, version 2.01. It holds 4 reactions and 8 genes.

1. geranyl-diphosphate diphosphate-lyase [(3R)-linalool-forming]
   Geranyl diphosphate + H2O <-> (3R)-Linalool + Diphosphate  (cytosol)
   Genes: WP_000424181.1 or ECBCE011MS01_RS04980

2. geranial:NAD+ oxidoreductase
   H2O + NAD+ + trans-Citral <-> Geranic acid + 2 H+ + NADH  (cytosol)
   Genes: ECBCE011MS01_RS18150 or WP_000799956.1

3. 3-hydroxy-5-methylhex-4-enoyl-CoA:NAD+ oxidoreductase
   3-Hydroxy-5-methylhex-4-enoyl-CoA + NAD+ <-> 5-Methyl-3-oxo-4-hexenoyl-CoA + H+ + NADH  (cytosol)
   Genes: ECBCE011MS01_RS20215 or ECBCE011MS01_RS12175

4. 3-hydroxy-3-(4-methylpent-3-en-1-yl)glutaryl-CoA acetate-lyase
   3-Hydroxy-3-(4-methylpent-3-en-1-yl)glutaryl-CoA <-> 7-Methyl-3-oxo-6-octenoyl-CoA + Acetate  (cytosol)
   Genes: ECBCE011MS01_RS17085 or WP_000224714.1